Riboflavin metabolism in Saccharomyces cerevisiae
Subsystem of Lahtvee2016 - Automatically generated model for S. cerevisiae - osmo400_3 (BioModels MODEL1511100014), a genome-scale metabolic model of Saccharomyces cerevisiae. It holds 3 reactions.

reaction | equation | compartment | EC | gene rule | PMID
Riboflavin kinase | ATP + riboflavin -> ADP + FMN | cytosol | 2.7.1.26 | - | -
Acid phosphatase PHO11 | FMN + H2O -> riboflavin + phosphate | cytosol | 3.1.3.2 | - | -
FAD synthetase | ATP + FMN -> diphosphate + FAD | cytosol | 2.7.7.2 | - | -